One subsystem of Path2Models BMID000000141636, a genome-scale metabolic model of Streptococcus pneumoniae (strain CGSP14): 2 reactions and 3 genes.
The model assigns no subsystems; reactions are grouped by the KEGG pathway of their KEGG reaction, so a group may be only a fragment of its pathway. Arrows are two-way because the pipeline did not curate directions.

reaction | equation | compartment | EC | gene rule | PMID
retinol:NAD+ oxidoreductase | H(+) + NADH(2-) + retinal ⇌ all-trans-retinol + NAD(+) | intracellular | 1.1.1.1, 1.1.1.105 | SPCG_0297 or SPCG_1829 or SPCG_2022 | -
retinol: NADP+ oxidoreductase | H(+) + retinal + NADPH ⇌ all-trans-retinol + NADP(+) | intracellular | 1.1.1.-, 1.1.1.105, 1.1.1.300 | SPCG_0297 or SPCG_1829 or SPCG_2022 | -

Subsystem: Retinol metabolism